One subsystem of SRR9206366.asm1 (Gibbons-Lab/2021_microbiome_course_data), a genome-scale metabolic model of an organism or community that the file does not name: 11 reactions and 3 genes.
The model file names no subsystems; reactions are grouped by the subsystem or pathway that their identifiers have in BiGG, VMH, KEGG or MetaCyc, so a group may be only a fragment of its pathway.

- H+ + 2 Nicotinamide adenine dinucleotide phosphate - reduced + 2 4 6 Trinitrotoluene -> 4 Hydroxylamino 2 6 dinitrotoluene + H2O + 2 Nicotinamide adenine dinucleotide phosphate in the cytosol. TNT nitroreductase 4 Hydroxylamino 2 6 dinitrotoluene, encoded by k141_27_116.
- 4 Hydroxylamino 2 6 dinitrotoluene + 2 4 6 trinitrotoluene Meisenheimer dihydride complex -> N N bis 3 5 dinitrotolyl amine + H2O + Nitrite in the cytosol. 2 4 6 dinitrotoluene meisenheimer dihydrideTNT derived hydroxylamines condensation, spontaneous (no gene).
- N N bis 3 5 dinitrotolyl amine [cytosol] + H+ [periplasm] -> N N bis 3 5 dinitrotolyl amine [extracellular space] + H+ [cytosol]. N N bis 3 5 dinitrotolyl  amine extrusion pump, encoded by k141_32_71 and k141_54_47.
- H+ + 2 Nicotinamide adenine dinucleotide - reduced + 2 4 6 Trinitrotoluene -> 4 Hydroxylamino 2 6 dinitrotoluene + H2O + 2 Nicotinamide adenine dinucleotide in the cytosol. TNT nitroreductase 4 Hydroxylamino 2 6 dinitrotoluene, encoded by k141_27_116.
- H+ + 2 Nicotinamide adenine dinucleotide phosphate - reduced + 2 4 6 Trinitrotoluene -> 2 Hydroxylamino 4 6 dinitrotoluene + H2O + 2 Nicotinamide adenine dinucleotide phosphate in the cytosol. TNT nitroreductase 2 Hydroxylamino 4 6 dinitrotoluene, encoded by k141_27_116.
- 2 Hydroxylamino 4 6 dinitrotoluene + 2 4 6 trinitrotoluene Meisenheimer dihydride complex -> N 2 methyl 3 5 dinitrophenyl 4 methyl 3 5 dinitroaniline + H2O + Nitrite in the cytosol. 2 4 6 dinitrotoluene meisenheimer dihydrideTNT derived hydroxylamines condensation, spontaneous (no gene).
- N 2 methyl 3 5 dinitrophenyl 4 methyl 3 5 dinitroaniline [cytosol] + H+ [periplasm] -> N 2 methyl 3 5 dinitrophenyl 4 methyl 3 5 dinitroaniline [extracellular space] + H+ [cytosol]. N  2 methyl 3 5 dinitrophenyl  4 methyl 3 5 dinitroaniline extrusion pump, encoded by k141_32_71 and k141_54_47.
- H+ + 2 Nicotinamide adenine dinucleotide - reduced + 2 4 6 Trinitrotoluene -> 2 Hydroxylamino 4 6 dinitrotoluene + H2O + 2 Nicotinamide adenine dinucleotide in the cytosol. TNT nitroreductase 2 Hydroxylamino 4 6 dinitrotoluene, encoded by k141_27_116.
- H+ + Nicotinamide adenine dinucleotide phosphate - reduced + 2 2 4 6 Trinitrotoluene -> Nicotinamide adenine dinucleotide phosphate + 2 2 4 6 Trinitrotoluene Meisenheimer monohydride complex in the cytosol. TNT nitroreductase Meisenheimer monohydride complex forming, no gene assigned.
- H+ + Nicotinamide adenine dinucleotide phosphate - reduced + 2 2 4 6 Trinitrotoluene Meisenheimer monohydride complex -> Nicotinamide adenine dinucleotide phosphate + 2 2 4 6 trinitrotoluene Meisenheimer dihydride complex in the cytosol. TNT nitroreductase Meisenheimer dihydride complex forming, no gene assigned.
- H+ [periplasm] + 2 4 6 Trinitrotoluene [cytosol] -> H+ [cytosol] + 2 4 6 Trinitrotoluene [extracellular space]. 2 4 6 trinitrotoluene extrusion pump, encoded by k141_32_71 and k141_54_47.

Subsystem: Xenobiotic tolerance